Mergem of  translated to metanetx (mergem v1.1.0) (natJimenez/eukaryo_methods), a genome-scale metabolic model of an organism or community that the file does not name: subsystems with one or two reactions (part 8 of 11)

- a long-chain fatty acid + CoA + ATP -> a long-chain acyl-CoA + diphosphate + AMP in the cytosol. Long-chain-fatty-acid--CoA ligase, encoded by gp_EGV__NINE____SEVEN____FOUR____SEVEN____NINE______FOUR____SIX______ONE__ or gp_EGW__ONE____THREE____ZERO____FIVE____EIGHT______FOUR____SIX______ONE__ or gp_EGV__NINE____SEVEN____FOUR____SEVEN____SEVEN______FOUR____SIX______ONE__ or gp_EGW__ZERO____ZERO____ONE____EIGHT____ZERO______FOUR____SIX______ONE__ or gp_EGV__NINE____EIGHT____ONE____THREE____FIVE______FOUR____SIX______ONE__ or gp_EGW__ZERO____SIX____SEVEN____SIX____FOUR______FOUR____SIX______ONE__ or gp_EGW__ONE____THREE____EIGHT____ZERO____FIVE______FOUR____SIX______ONE__ or gp_EGW__ZERO____FOUR____NINE____NINE____SIX______FOUR____SIX______ONE__ or gp_EGW__ZERO____THREE____SEVEN____FOUR____NINE______FOUR____SIX______ONE__ or gp_EGW__ZERO____NINE____SEVEN____NINE____TWO______FOUR____SIX______ONE__ or gp_EGW__ZERO____NINE____SEVEN____NINE____ONE______FOUR____SIX______ONE__ or gp_EGV__NINE____FOUR____EIGHT____FIVE____ZERO______FOUR____SIX______ONE__ or gp_EGV__NINE____TWO____ZERO____SEVEN____FIVE______FOUR____SIX______ONE__ or gp_EGW__ZERO____FOUR____EIGHT____TWO____EIGHT______FOUR____SIX______ONE__ or gp_EGV__NINE____THREE____SEVEN____THREE____SEVEN______FOUR____SIX______ONE__.
- a long-chain acyl-CoA + ethanol -> a long-chain acyl ethyl ester + CoA in the cytosol. ethanol—long-chain acyl CoA acyltransferase, encoded by gp_EGV__NINE____TWO____THREE____ONE____EIGHT______FOUR____SIX______ONE__ or gp_EGV__NINE____NINE____TWO____FIVE____THREE______FOUR____SIX______ONE__ or gp_EGV__NINE____SIX____NINE____EIGHT____TWO______FOUR____SIX______ONE__ or gp_EGV__NINE____TWO____SEVEN____ZERO____EIGHT______FOUR____SIX______ONE__.
Subsystem: long chain fatty acid ester synthesis (engineered)

- selenate + ATP + 2 H+ -> adenosine 5'-phosphoselenate + diphosphate in the cytosol. selenate adenylyltransferase, encoded by gp_EGW__ZERO____FOUR____TWO____ZERO____NINE______FOUR____SIX______ONE__ or gp_EGW__ONE____ZERO____FOUR____TWO____FOUR______FOUR____SIX______ONE__ or gp_EGV__NINE____NINE____FOUR____TWO____SEVEN______FOUR____SIX______ONE__ or gp_EGW__ONE____FOUR____THREE____THREE____SEVEN______FOUR____SIX______ONE__.
Subsystem: selenate reduction

- a [lipoyl-carrier protein]-N6-lipoyl-L-lysine + H2O -> a [lipoyl-carrier protein]-L-lysine + (R)-lipoate in the cytosol. lipoamidase, encoded by gp_EGV__NINE____THREE____ONE____FIVE____NINE______FOUR____SIX______ONE__.
Subsystem: lipoate salvage II

- an octanoyl-[acp] + [glycine cleavage system lipoyl-carrier protein]-L-lysine -> a [glycine-cleavage complex H protein] N6-octanoyl-L-lysine + a soluble [acyl-carrier protein] + H+ in the cytosol. octanoyl:GcvH transferase, encoded by gp_EGW__ZERO____SEVEN____TWO____ONE____ZERO______FOUR____SIX______ONE__ or gp_EGV__NINE____SIX____ZERO____FOUR____TWO______FOUR____SIX______ONE__.
- 2 S-adenosyl-L-methionine + a [lipoyl-carrier protein] N6-octanoyl-L-lysine + an [Fe-S] cluster scaffold protein carrying a [4Fe-4S]+2 cluster + 6 H+ + 2 a reduced ferredoxin [iron-sulfur] cluster -> a [lipoyl-carrier protein] N6-[(R)-dihydrolipoyl]-L-lysine + 2 5'-deoxyadenosine + 2 L-methionine + an [Fe-S] cluster scaffold protein + 2 sulfide(2-) + 4 Fe2+ + 2 an oxidized ferredoxin [iron-sulfur] cluster in the cytosol. lipoyl synthase, encoded by gp_EGW__ONE____FOUR____ONE____ZERO____EIGHT______FOUR____SIX______ONE__.
Subsystem: lipoate biosynthesis and incorporation III (Bacillus)

- 2 (2E,6E)-farnesyl diphosphate + NAD(P)H + H+ -> squalene + 2 diphosphate + NAD(P)+ in the cytosol. squalene synthase, encoded by gp_EGW__ONE____ZERO____THREE____FIVE____SEVEN______FOUR____SIX______ONE__.
- oxygen + squalene + a reduced [NADPH-hemoprotein reductase] -> (3S)-2,3-epoxy-2,3-dihydrosqualene + H2O + an oxidized [NADPH-hemoprotein reductase] in the cytosol. squalene,NADPH:oxygen oxidoreductase (2,3-epoxidizing), encoded by gp_EGV__NINE____ONE____FOUR____SIX____THREE______FOUR____SIX______ONE__ or gp_EGV__NINE____ONE____THREE____SEVEN____EIGHT______FOUR____SIX______ONE__ or gp_EGV__NINE____ONE____FOUR____NINE____NINE______FOUR____SIX______ONE__.
Subsystem: epoxysqualene biosynthesis

- oxygen + α-linolenate -> 13(S)-HPOTE in the cytosol. linoleate 13S-lipoxygenase, encoded by gp_EGV__NINE____THREE____NINE____TWO____FOUR______FOUR____SIX______ONE__.
Subsystem: jasmonic acid biosynthesis

- an L-1-phosphatidylethanolamine + L-serine <-> a 3-sn-phosphatidyl-L-serine + ethanolamine in the cytosol. L-serine-phosphatidylethanolamine phosphatidyltransferase, encoded by gp_EGW__ZERO____TWO____SIX____NINE____EIGHT______FOUR____SIX______ONE__ or gp_EGW__ZERO____FIVE____FIVE____TWO____SEVEN______FOUR____SIX______ONE__.
Subsystem: phosphatidylserine biosynthesis II

- an L-1-phosphatidylethanolamine + L-serine <-> a 3-sn-phosphatidyl-L-serine + ethanolamine in the cytosol. L-serine-phosphatidylethanolamine phosphatidyltransferase, encoded by gp_EGW__ZERO____TWO____SIX____NINE____EIGHT______FOUR____SIX______ONE__ or gp_EGW__ZERO____FIVE____FIVE____TWO____SEVEN______FOUR____SIX______ONE__.
Subsystem: phosphatidylethanolamine biosynthesis III

- UMP + H2O -> uridine + phosphate in the cytosol. UMP phosphatase, encoded by gp_EGV__NINE____NINE____SEVEN____EIGHT____NINE______FOUR____SIX______ONE__ or gp_EGV__NINE____TWO____THREE____FIVE____NINE______FOUR____SIX______ONE__ or gp_EGW__ZERO____ZERO____ONE____TWO____THREE______FOUR____SIX______ONE__ or gp_EGW__ZERO____NINE____SEVEN____ZERO____FOUR______FOUR____SIX______ONE__ or gp_EGV__NINE____FOUR____FIVE____ZERO____SEVEN______FOUR____SIX______ONE__ or gp_EGV__NINE____EIGHT____NINE____FIVE____ZERO______FOUR____SIX______ONE__ or gp_EGV__NINE____TWO____FIVE____SEVEN____NINE______FOUR____SIX______ONE__ or gp_EGW__ZERO____SEVEN____THREE____TWO____SIX______FOUR____SIX______ONE__ or gp_EGW__ZERO____TWO____SEVEN____THREE____SEVEN______FOUR____SIX______ONE__ or gp_EGW__ZERO____TWO____SEVEN____THREE____SIX______FOUR____SIX______ONE__ or gp_EGW__ZERO____THREE____NINE____FOUR____TWO______FOUR____SIX______ONE__ or gp_EGW__ONE____ZERO____NINE____FIVE____SIX______FOUR____SIX______ONE__ or gp_EGV__NINE____ONE____SIX____THREE____NINE______FOUR____SIX______ONE__ or gp_EGW__ZERO____FIVE____SIX____FIVE____TWO______FOUR____SIX______ONE__ or gp_EGW__ZERO____EIGHT____ZERO____TWO____FOUR______FOUR____SIX______ONE__.
Subsystem: tunicamycin biosynthesis

- (indole-3-yl)acetonitrile + 2 H2O -> (indol-3-yl)acetate + ammonium in the cytosol. nitrilase, encoded by gp_EGW__ZERO____EIGHT____FIVE____FIVE____FIVE______FOUR____SIX______ONE__.
Subsystem: indole glucosinolate activation (herbivore attack)

- (indole-3-yl)acetonitrile + 2 H2O -> (indol-3-yl)acetate + ammonium in the cytosol. nitrilase, encoded by gp_EGW__ZERO____EIGHT____FIVE____FIVE____FIVE______FOUR____SIX______ONE__.
Subsystem: indole-3-acetate biosynthesis V (bacteria and fungi)

- L-glutamate-5-semialdehyde + H2O + NAD+ -> L-glutamate + NADH + 2 H+ in the cytosol. L-glutamate γ-semialdehyde dehydrogenase, encoded by gp_EGW__ZERO____FIVE____EIGHT____FIVE____EIGHT______FOUR____SIX______ONE__.
- an electron-transfer quinone + L-proline -> an electron-transfer quinol + H+ + (S)-1-pyrroline-5-carboxylate in the cytosol. proline dehydrogenase, encoded by gp_EGW__ZERO____THREE____SIX____NINE____NINE______FOUR____SIX______ONE__ or gp_EGV__NINE____SEVEN____SIX____ZERO____SIX______FOUR____SIX______ONE__.
Subsystem: L-proline degradation I

- L-glutamate-5-semialdehyde + H2O + NAD+ -> L-glutamate + NADH + 2 H+ in the cytosol. L-glutamate γ-semialdehyde dehydrogenase, encoded by gp_EGW__ZERO____FIVE____EIGHT____FIVE____EIGHT______FOUR____SIX______ONE__.
Subsystem: ethylene biosynthesis II (microbes)

- baicalein + hydrogen peroxide -> 6,7-dehydrobaicalein + 2 H2O in the cytosol. baicalein peroxidase, encoded by gp_EGW__ZERO____FOUR____NINE____ONE____ZERO______FOUR____SIX______ONE__ or gp_EGV__NINE____SIX____SIX____ONE____SIX______FOUR____SIX______ONE__ or gp_EGV__NINE____SIX____SIX____ONE____FOUR______FOUR____SIX______ONE__.
Subsystem: baicalein degradation (hydrogen peroxide detoxification)

- all-trans-hexaprenyl diphosphate + 4-aminobenzoate -> 3-all trans-hexaprenyl-4-aminobenzoate + diphosphate in the cytosol. p-aminobenzoate:hexaprenyldiphosphate heaxaprenyltransferase, encoded by gp_EGV__NINE____EIGHT____NINE____ONE____THREE______FOUR____SIX______ONE__.
- S-adenosyl-L-methionine + 2-all trans-hexaprenyl-6-methoxyhydroquinone -> H+ + 2-all-trans-hexaprenyl-6-methoxy-3-methyl-1,4-benzoquinol + S-adenosyl-L-homocysteine in the cytosol. 2-hexaprenyl-6-methoxy-1,4-benzoquinol C-methyltransferase, encoded by gp_EGW__ONE____ZERO____FIVE____EIGHT____NINE______FOUR____SIX______ONE__.
Subsystem: ubiquinol-6 biosynthesis from 4-aminobenzoate (yeast)

- L-cysteine + a [cysteine desulfurase]-S-sulfanyl-[disordered-form scaffold protein] complex -> L-alanine + an S-sulfanyl-[cysteine desulfurase]-S-sulfanyl-[disordered-form scaffold protein] complex in the cytosol. L-cysteine desulfurase, encoded by gp_EGW__ZERO____TWO____SEVEN____EIGHT____TWO______FOUR____SIX______ONE__.
- L-cysteine + an [L-cysteine desulfurase] -> L-alanine + an S-sulfanyl-[L-cysteine desulfurase] in the cytosol. cysteine desulfurase, encoded by gp_EGW__ZERO____TWO____SEVEN____EIGHT____TWO______FOUR____SIX______ONE__.
Subsystem: [2Fe-2S] iron-sulfur cluster biosynthesis

- S-adenosyl-L-methionine + guanine37 in tRNAPhe -> an N1-methylguanine37 in tRNAPhe + S-adenosyl-L-homocysteine + H+ in the cytosol. tRNA (guanine37-N1)-methyltransferase, encoded by gp_EGW__ONE____FOUR____ONE____ONE____THREE______FOUR____SIX______ONE__ or gp_EGV__NINE____EIGHT____ONE____ZERO____ZERO______FOUR____SIX______ONE__.
- S-adenosyl-L-methionine + an N1-methylguanine37 in tRNAPhe + pyruvate -> 4-demethylwyosine37 in tRNAPhe + L-methionine + 5'-deoxyadenosine + CO2 + H2O in the cytosol. tRNA-4-demethylwyosine synthase, encoded by gp_EGW__ONE____FOUR____EIGHT____ZERO____ONE______FOUR____SIX______ONE__ or gp_EGW__ZERO____SEVEN____EIGHT____ONE____NINE______FOUR____SIX______ONE__.
Subsystem: methylwyosine biosynthesis

- UDP-α-D-galactose + N-acetyl-α-D-galactosaminyl-(1→3)-N-acetyl-α-D-galactosaminyldiphospho-ditrans,octacis-undecaprenol -> β-D-galactosyl-(1→3)-N-acetyl-α-D-galactosaminyl-(1→3)-N-acetyl-α-D-galactosaminyldiphospho-ditrans,octacis-undecaprenol + UDP + H+ in the cytosol. glycoprotein-N-acetylgalactosamine 3-beta-galactosyltransferase, encoded by gp_EGW__ZERO____FOUR____ZERO____SEVEN____EIGHT______FOUR____SIX______ONE__ or gp_EGW__ONE____ZERO____ONE____SEVEN____SEVEN______FOUR____SIX______ONE__ or gp_EGV__NINE____ONE____THREE____FOUR____ZERO______FOUR____SIX______ONE__.
Subsystem: Escherichia coli serotype O:86 O antigen biosynthesis

- (L-threonylcarbamoyl)adenylate + an adenine37 in tRNA -> an N6-L-threonylcarbamoyladenine37 in tRNA + AMP in the cytosol. N6-L-threonylcarbamoyladenine synthase, encoded by gp_EGW__ONE____THREE____ONE____THREE____EIGHT______FOUR____SIX______ONE__ or gp_EGW__ZERO____ZERO____FIVE____TWO____ZERO______FOUR____SIX______ONE__ or gp_EGW__ZERO____FOUR____SEVEN____FOUR____FIVE______FOUR____SIX______ONE__ or gp_EGW__ONE____THREE____ONE____THREE____SIX______FOUR____SIX______ONE__.
Subsystem: N6-L-threonylcarbamoyladenosine37-modified tRNA biosynthesis

- succinyl-CoA + glutarate <-> glutaryl-CoA + succinate in the cytosol. succinyl-CoA-glutarate CoA-transferase, encoded by gp_EGV__NINE____SEVEN____THREE____SIX____ZERO______FOUR____SIX______ONE__.
Subsystem: L-lysine degradation X

- succinyl-CoA + glutarate <-> glutaryl-CoA + succinate in the cytosol. succinyl-CoA-glutarate CoA-transferase, encoded by gp_EGV__NINE____SEVEN____THREE____SIX____ZERO______FOUR____SIX______ONE__.
Subsystem: L-lysine degradation IV

- an electron-transfer quinone + L-proline -> an electron-transfer quinol + H+ + (S)-1-pyrroline-5-carboxylate in the cytosol. proline dehydrogenase, encoded by gp_EGW__ZERO____THREE____SIX____NINE____NINE______FOUR____SIX______ONE__ or gp_EGV__NINE____SEVEN____SIX____ZERO____SIX______FOUR____SIX______ONE__.
Subsystem: (5R)-carbapenem carboxylate biosynthesis

- oleoyl-CoA + 1-oleoyl-sn-glycerol 3-phosphate -> dioleoyl phosphatidate + CoA in the cytosol. acyl-CoA:lyso-phosphatidate acyltransferase, encoded by gp_EGV__NINE____NINE____TWO____TWO____EIGHT______FOUR____SIX______ONE__ or gp_EGW__ZERO____FOUR____ZERO____EIGHT____EIGHT______FOUR____SIX______ONE__ or gp_EGW__ONE____ONE____THREE____SEVEN____THREE______FOUR____SIX______ONE__ or gp_EGW__ZERO____FIVE____SEVEN____FOUR____SEVEN______FOUR____SIX______ONE__ or gp_EGV__NINE____THREE____ONE____SIX____FIVE______FOUR____SIX______ONE__ or gp_EGW__ZERO____SEVEN____THREE____SEVEN____THREE______FOUR____SIX______ONE__ or gp_EGV__NINE____TWO____ZERO____ONE____SIX______FOUR____SIX______ONE__ or gp_EGV__NINE____EIGHT____ZERO____SIX____ONE______FOUR____SIX______ONE__ or gp_EGV__NINE____FIVE____TWO____FIVE____ONE______FOUR____SIX______ONE__ or gp_EGW__ZERO____ZERO____FIVE____FIVE____SIX______FOUR____SIX______ONE__ or gp_EGW__ZERO____SEVEN____THREE____SEVEN____TWO______FOUR____SIX______ONE__ or gp_EGW__ONE____ONE____TWO____FOUR____SEVEN______FOUR____SIX______ONE__ or gp_EGW__ONE____FOUR____SEVEN____SEVEN____TWO______FOUR____SIX______ONE__ or gp_EGW__ZERO____EIGHT____THREE____FIVE____ONE______FOUR____SIX______ONE__ or gp_EGV__NINE____EIGHT____THREE____ONE____NINE______FOUR____SIX______ONE__ or gp_EGV__NINE____FIVE____ZERO____THREE____ZERO______FOUR____SIX______ONE__ or gp_EGW__ZERO____FOUR____SEVEN____THREE____FIVE______FOUR____SIX______ONE__ or gp_EGV__NINE____EIGHT____FIVE____FIVE____SIX______FOUR____SIX______ONE__ or gp_EGW__ONE____TWO____NINE____ZERO____FOUR______FOUR____SIX______ONE__ or gp_EGV__NINE____FOUR____TWO____FOUR____EIGHT______FOUR____SIX______ONE__ or gp_EGV__NINE____EIGHT____SIX____NINE____NINE______FOUR____SIX______ONE__.
- dioleoyl phosphatidate + H2O -> 1-oleoyl-sn-glycerol 3-phosphate + oleate + H+ in the cytosol. phospholipase A2, encoded by gp_EGW__ZERO____FIVE____THREE____ONE____FIVE______FOUR____SIX______ONE__ or gp_EGV__NINE____SIX____EIGHT____FIVE____FIVE______FOUR____SIX______ONE__ or gp_EGW__ZERO____FIVE____NINE____EIGHT____SEVEN______FOUR____SIX______ONE__ or gp_EGW__ZERO____SEVEN____ONE____ONE____SIX______FOUR____SIX______ONE__ or gp_EGW__ZERO____FIVE____THREE____ONE____ONE______FOUR____SIX______ONE__ or gp_EGV__NINE____THREE____SIX____SEVEN____NINE______FOUR____SIX______ONE__ or gp_EGW__ZERO____FIVE____THREE____ONE____TWO______FOUR____SIX______ONE__ or gp_EGW__ZERO____FIVE____THREE____ONE____THREE______FOUR____SIX______ONE__ or gp_EGW__ZERO____ONE____ONE____EIGHT____TWO______FOUR____SIX______ONE__ or gp_EGV__NINE____SEVEN____TWO____FOUR____SIX______FOUR____SIX______ONE__ or gp_EGW__ONE____ZERO____ZERO____NINE____SIX______FOUR____SIX______ONE__ or gp_EGW__ONE____ZERO____ONE____ZERO____TWO______FOUR____SIX______ONE__ or gp_EGW__ZERO____FIVE____THREE____ONE____SIX______FOUR____SIX______ONE__ or gp_EGW__ZERO____FIVE____THREE____ONE____ZERO______FOUR____SIX______ONE__ or gp_EGW__ONE____FIVE____TWO____SIX____SEVEN______FOUR____SIX______ONE__ or gp_EGV__NINE____SIX____EIGHT____FIVE____TWO______FOUR____SIX______ONE__ or gp_EGW__ONE____FOUR____TWO____THREE____SEVEN______FOUR____SIX______ONE__ or gp_EGW__ONE____ZERO____FOUR____FIVE____TWO______FOUR____SIX______ONE__ or gp_EGV__NINE____SIX____EIGHT____FIVE____SEVEN______FOUR____SIX______ONE__ or gp_EGV__NINE____SIX____EIGHT____FIVE____SIX______FOUR____SIX______ONE__ or gp_EGV__NINE____EIGHT____THREE____THREE____TWO______FOUR____SIX______ONE__ or gp_EGV__NINE____SEVEN____TWO____FIVE____THREE______FOUR____SIX______ONE__ or gp_EGW__ONE____FOUR____SEVEN____SEVEN____TWO______FOUR____SIX______ONE__ or gp_EGV__NINE____NINE____FIVE____FIVE____THREE______FOUR____SIX______ONE__ or gp_EGW__ZERO____FIVE____THREE____ONE____FOUR______FOUR____SIX______ONE__ or gp_EGW__ZERO____ONE____TWO____TWO____ZERO______FOUR____SIX______ONE__ or gp_EGW__ZERO____FIVE____SIX____NINE____THREE______FOUR____SIX______ONE__ or gp_EGW__ONE____FOUR____THREE____NINE____EIGHT______FOUR____SIX______ONE__ or gp_EGW__ONE____ZERO____THREE____ZERO____FIVE______FOUR____SIX______ONE__ or gp_EGW__ONE____FOUR____TWO____ONE____FIVE______FOUR____SIX______ONE__ or gp_EGV__NINE____SEVEN____TWO____FOUR____SEVEN______FOUR____SIX______ONE__ or gp_EGV__NINE____SIX____EIGHT____FIVE____THREE______FOUR____SIX______ONE__ or gp_EGV__NINE____SEVEN____TWO____FOUR____EIGHT______FOUR____SIX______ONE__ or gp_EGV__NINE____SIX____EIGHT____FIVE____EIGHT______FOUR____SIX______ONE__ or gp_EGV__NINE____SEVEN____TWO____FIVE____ZERO______FOUR____SIX______ONE__ or gp_EGV__NINE____SIX____THREE____FOUR____SEVEN______FOUR____SIX______ONE__.
Subsystem: phospholipid remodeling (phosphatidate, yeast)

- 1,2-dipalmitoyl-sn-glycero-3-phosphocholine + H2O -> 1-palmitoyl-sn-glycero-3-phosphocholine + palmitate + H+ in the cytosol. phospholipase A2, encoded by gp_EGW__ZERO____FIVE____THREE____ONE____FIVE______FOUR____SIX______ONE__ or gp_EGV__NINE____SIX____EIGHT____FIVE____FIVE______FOUR____SIX______ONE__ or gp_EGW__ZERO____FIVE____NINE____EIGHT____SEVEN______FOUR____SIX______ONE__ or gp_EGW__ZERO____SEVEN____ONE____ONE____SIX______FOUR____SIX______ONE__ or gp_EGW__ZERO____FIVE____THREE____ONE____ONE______FOUR____SIX______ONE__ or gp_EGV__NINE____THREE____SIX____SEVEN____NINE______FOUR____SIX______ONE__ or gp_EGW__ZERO____FIVE____THREE____ONE____TWO______FOUR____SIX______ONE__ or gp_EGW__ZERO____FIVE____THREE____ONE____THREE______FOUR____SIX______ONE__ or gp_EGW__ZERO____ONE____ONE____EIGHT____TWO______FOUR____SIX______ONE__ or gp_EGV__NINE____SEVEN____TWO____FOUR____SIX______FOUR____SIX______ONE__ or gp_EGW__ONE____ZERO____ZERO____NINE____SIX______FOUR____SIX______ONE__ or gp_EGW__ONE____ZERO____ONE____ZERO____TWO______FOUR____SIX______ONE__ or gp_EGW__ZERO____FIVE____THREE____ONE____SIX______FOUR____SIX______ONE__ or gp_EGW__ZERO____FIVE____THREE____ONE____ZERO______FOUR____SIX______ONE__ or gp_EGV__NINE____SIX____EIGHT____FIVE____SEVEN______FOUR____SIX______ONE__ or gp_EGV__NINE____SIX____EIGHT____FIVE____TWO______FOUR____SIX______ONE__ or gp_EGW__ONE____FOUR____TWO____THREE____SEVEN______FOUR____SIX______ONE__ or gp_EGW__ONE____ZERO____FOUR____FIVE____TWO______FOUR____SIX______ONE__ or gp_EGW__ONE____FIVE____TWO____SIX____SEVEN______FOUR____SIX______ONE__ or gp_EGV__NINE____SIX____EIGHT____FIVE____SIX______FOUR____SIX______ONE__ or gp_EGV__NINE____EIGHT____THREE____THREE____TWO______FOUR____SIX______ONE__ or gp_EGV__NINE____SEVEN____TWO____FIVE____THREE______FOUR____SIX______ONE__ or gp_EGW__ONE____FOUR____SEVEN____SEVEN____TWO______FOUR____SIX______ONE__ or gp_EGV__NINE____NINE____FIVE____FIVE____THREE______FOUR____SIX______ONE__ or gp_EGW__ZERO____FIVE____THREE____ONE____FOUR______FOUR____SIX______ONE__ or gp_EGW__ZERO____ONE____TWO____TWO____ZERO______FOUR____SIX______ONE__ or gp_EGW__ZERO____FIVE____SIX____NINE____THREE______FOUR____SIX______ONE__ or gp_EGW__ONE____FOUR____THREE____NINE____EIGHT______FOUR____SIX______ONE__ or gp_EGW__ONE____ZERO____THREE____ZERO____FIVE______FOUR____SIX______ONE__ or gp_EGW__ONE____FOUR____TWO____ONE____FIVE______FOUR____SIX______ONE__ or gp_EGV__NINE____SEVEN____TWO____FOUR____SEVEN______FOUR____SIX______ONE__ or gp_EGV__NINE____SIX____EIGHT____FIVE____THREE______FOUR____SIX______ONE__ or gp_EGV__NINE____SEVEN____TWO____FOUR____EIGHT______FOUR____SIX______ONE__ or gp_EGV__NINE____SIX____EIGHT____FIVE____EIGHT______FOUR____SIX______ONE__ or gp_EGV__NINE____SEVEN____TWO____FIVE____ZERO______FOUR____SIX______ONE__ or gp_EGV__NINE____SIX____THREE____FOUR____SEVEN______FOUR____SIX______ONE__.
- palmitoyl-CoA + 1-palmitoyl-sn-glycero-3-phosphocholine <-> 1,2-dipalmitoyl-sn-glycero-3-phosphocholine + CoA in the cytosol. 1-acylglycerophosphocholine O-acyltransferase, encoded by gp_EGV__NINE____EIGHT____FIVE____FIVE____SIX______FOUR____SIX______ONE__ or gp_EGW__ONE____ONE____THREE____SEVEN____THREE______FOUR____SIX______ONE__ or gp_EGW__ZERO____SEVEN____NINE____FIVE____EIGHT______FOUR____SIX______ONE__ or gp_EGV__NINE____TWO____ZERO____ONE____SIX______FOUR____SIX______ONE__ or gp_EGW__ONE____TWO____NINE____ZERO____FOUR______FOUR____SIX______ONE__ or gp_EGV__NINE____THREE____ONE____SIX____FIVE______FOUR____SIX______ONE__.
Subsystem: phospholipid remodeling (phosphatidylcholine, yeast)

- UDP-N-acetyl-α-D-glucosamine + a [glycoprotein]-(L-serine/L-threonine) -> UDP + an N-acetyl-β-D-glucosaminyl-[glycoprotein] + H+ in the cytosol. UDP-N-acetylglucosamine:glycoprotein β-N-acetylglucosaminyltransferase, encoded by gp_EGW__ZERO____FOUR____ZERO____NINE____TWO______FOUR____SIX______ONE__ or gp_EGW__ONE____THREE____FIVE____ZERO____ZERO______FOUR____SIX______ONE__ or gp_EGW__ZERO____FIVE____ZERO____TWO____ZERO______FOUR____SIX______ONE__.
- an N-acetyl-β-D-glucosaminyl-[glycoprotein] + H2O -> N-acetyl-α-D-glucosamine + a [glycoprotein]-(L-serine/L-threonine) in the cytosol. [protein]-3-O-(N-acetyl-D-glucosaminyl)-L-serine/L-threonine O-N-acetyl-α-D-glucosaminase, encoded by gp_EGV__NINE____EIGHT____TWO____FOUR____ONE______FOUR____SIX______ONE__.
Subsystem: protein O-[N-acetyl]-glucosylation

- a sphingosine ceramide + a phosphatidylcholine -> an N-acyl-sphingosylphosphorylcholine + a 1,2-diacyl-sn-glycerol in the cytosol. sphingomyelin synthase, encoded by gp_EGW__ZERO____ONE____ONE____NINE____THREE______FOUR____SIX______ONE__ or gp_EGW__ZERO____SEVEN____THREE____FIVE____THREE______FOUR____SIX______ONE__ or gp_EGV__NINE____SEVEN____EIGHT____TWO____ONE______FOUR____SIX______ONE__.
- an N-acyl-sphingosylphosphorylcholine + H2O -> a sphingosine ceramide + phosphocholine + H+ in the cytosol. RXN-15212, encoded by gp_EGV__NINE____EIGHT____EIGHT____FOUR____EIGHT______FOUR____SIX______ONE__ or gp_EGV__NINE____ONE____FIVE____SEVEN____TWO______FOUR____SIX______ONE__ or gp_EGW__ONE____FOUR____EIGHT____FOUR____SEVEN______FOUR____SIX______ONE__ or gp_EGW__ONE____ZERO____ZERO____EIGHT____EIGHT______FOUR____SIX______ONE__ or gp_EGV__NINE____TWO____SEVEN____TWO____FOUR______FOUR____SIX______ONE__ or gp_EGW__ZERO____NINE____SIX____ZERO____ZERO______FOUR____SIX______ONE__ or gp_EGW__ZERO____EIGHT____TWO____FOUR____ONE______FOUR____SIX______ONE__.
Subsystem: sphingomyelin metabolism

- a sphingosine ceramide + a phosphatidylcholine -> an N-acyl-sphingosylphosphorylcholine + a 1,2-diacyl-sn-glycerol in the cytosol. sphingomyelin synthase, encoded by gp_EGW__ZERO____ONE____ONE____NINE____THREE______FOUR____SIX______ONE__ or gp_EGW__ZERO____SEVEN____THREE____FIVE____THREE______FOUR____SIX______ONE__ or gp_EGV__NINE____SEVEN____EIGHT____TWO____ONE______FOUR____SIX______ONE__.
- an N-acyl-sphingosylphosphorylcholine + H2O -> a sphingosine ceramide + phosphocholine + H+ in the cytosol. RXN-15212, encoded by gp_EGV__NINE____EIGHT____EIGHT____FOUR____EIGHT______FOUR____SIX______ONE__ or gp_EGV__NINE____ONE____FIVE____SEVEN____TWO______FOUR____SIX______ONE__ or gp_EGW__ONE____FOUR____EIGHT____FOUR____SEVEN______FOUR____SIX______ONE__ or gp_EGW__ONE____ZERO____ZERO____EIGHT____EIGHT______FOUR____SIX______ONE__ or gp_EGV__NINE____TWO____SEVEN____TWO____FOUR______FOUR____SIX______ONE__ or gp_EGW__ZERO____NINE____SIX____ZERO____ZERO______FOUR____SIX______ONE__ or gp_EGW__ZERO____EIGHT____TWO____FOUR____ONE______FOUR____SIX______ONE__.
Subsystem: sphingolipid biosynthesis (mammals)

- 3-benzyl-3,6 -bis(cysteinylglycine)- 6-(hydroxymethyl)-diketopiperazine + 2 H2O -> 3-benzyl-3,6 -bis(cysteinyl)- 6-(hydroxymethyl)-diketopiperazine + 2 glycine in the cytosol. 3-benzyl-3,6 -bis(cysteinylglycine)-6-(hydroxymethyl)-diketopiperazine dipeptidase, encoded by gp_EGV__NINE____FOUR____ZERO____FIVE____NINE______FOUR____SIX______ONE__.
- 3-benzyl-3,6 -dithio-6-(hydroxymethyl)-diketopiperazine + oxygen -> 3-benzyl-3,6 -disulfide-6-(hydroxymethyl)-diketopiperazine + hydrogen peroxide in the cytosol. FAD-dependent 3-benzyl-3,6 -dithio-6-(hydroxymethyl)-diketopiperazine dithiol oxidase, encoded by gp_EGV__NINE____ONE____SIX____FIVE____NINE______FOUR____SIX______ONE__ or gp_EGW__ZERO____FOUR____FOUR____FOUR____ONE______FOUR____SIX______ONE__ or gp_EGW__ONE____TWO____SEVEN____SIX____EIGHT______FOUR____SIX______ONE__ or gp_EGW__ONE____ZERO____ONE____FIVE____ZERO______FOUR____SIX______ONE__.
Subsystem: gliotoxin biosynthesis

- a menaquinone + sn-glycerol 3-phosphate -> a menaquinol + glycerone phosphate in the cytosol. glycerol-3-phosphate dehydrogenase (quinone), encoded by gp_EGV__NINE____THREE____SIX____ZERO____FIVE______FOUR____SIX______ONE__ or gp_EGW__ZERO____FIVE____SEVEN____ZERO____ONE______FOUR____SIX______ONE__ or gp_EGV__NINE____ONE____SEVEN____SEVEN____SEVEN______FOUR____SIX______ONE__ or gp_EGV__NINE____FOUR____FOUR____FIVE____NINE______FOUR____SIX______ONE__.
Subsystem: glycerol-3-phosphate to hydrogen peroxide electron transport

- a menaquinone + sn-glycerol 3-phosphate -> a menaquinol + glycerone phosphate in the cytosol. glycerol-3-phosphate dehydrogenase (quinone), encoded by gp_EGV__NINE____THREE____SIX____ZERO____FIVE______FOUR____SIX______ONE__ or gp_EGW__ZERO____FIVE____SEVEN____ZERO____ONE______FOUR____SIX______ONE__ or gp_EGV__NINE____ONE____SEVEN____SEVEN____SEVEN______FOUR____SIX______ONE__ or gp_EGV__NINE____FOUR____FOUR____FIVE____NINE______FOUR____SIX______ONE__.
Subsystem: nitrate reduction IX (dissimilatory)

- nitrite + a reduced cytochrome c551 + 2 H+ <-> H2O + nitric oxide + an oxidized cytochrome c551 in the extracellular. nitrite reductase (NO-forming), encoded by gp_EGW__ZERO____NINE____TWO____NINE____THREE______FOUR____SIX______ONE__ or gp_EGW__ZERO____TWO____NINE____TWO____ZERO______FOUR____SIX______ONE__.
Subsystem: nitrate reduction I (denitrification)

- N-acetyl-D-mannosamine <-> N-acetyl-D-glucosamine in the cytosol. N-acetyl-D-mannosamine 2-epimerase, encoded by gp_EGV__NINE____FOUR____FIVE____FOUR____ONE______FOUR____SIX______ONE__ or gp_EGV__NINE____TWO____ZERO____EIGHT____SEVEN______FOUR____SIX______ONE__ or gp_EGV__NINE____TWO____ZERO____EIGHT____EIGHT______FOUR____SIX______ONE__.
Subsystem: N-acetylneuraminate and N-acetylmannosamine degradation II

- an L-cysteinyl-[tRNACys] + H2O -> L-cysteine + a tRNACys + H+ in the cytosol. aminoacyl-tRNA hydrolase, encoded by gp_EGV__NINE____SIX____SIX____THREE____TWO______FOUR____SIX______ONE__ or gp_EGW__ONE____FOUR____NINE____FIVE____ONE______FOUR____SIX______ONE__ or gp_EGW__ZERO____SEVEN____SIX____EIGHT____ZERO______FOUR____SIX______ONE__ or gp_EGV__NINE____TWO____THREE____SIX____SIX______FOUR____SIX______ONE__.
Subsystem: L-cysteine biosynthesis II (tRNA-dependent)

- a [3-mercaptopyruvate sulfurtransferase]-S-sulfanyl-L-cysteine + a 5-taurinomethyluridine in tRNA + ATP + a reduced unknown electron carrier -> a 5-taurinomethyl-2-thiouridine in tRNA + a [3-mercaptopyruvate sulfurtransferase]-L-cysteine + AMP + diphosphate + an oxidized unknown electron carrier + H+ in the cytosol. tRNA 2-thiouridylase, encoded by gp_EGW__ZERO____ZERO____SEVEN____FIVE____NINE______FOUR____SIX______ONE__ or gp_EGW__ZERO____ZERO____SEVEN____FIVE____EIGHT______FOUR____SIX______ONE__.
Subsystem: tRNA-uridine 2-thiolation (mammalian mitochondria)

- (R)-N-formyl-β-hydroxy-L-kynurenine + H2O -> formate + H+ + (R)-β-hydroxy-L-kynurenine in the cytosol. N-formyl-β-hydroxy-L-kynurenine formamidase, encoded by gp_EGV__NINE____SEVEN____EIGHT____NINE____ONE______FOUR____SIX______ONE__.
Subsystem: quinoxaline-2-carboxylate biosynthesis

- (R)-N-formyl-β-hydroxy-L-kynurenine + H2O -> formate + H+ + (R)-β-hydroxy-L-kynurenine in the cytosol. N-formyl-β-hydroxy-L-kynurenine formamidase, encoded by gp_EGV__NINE____SEVEN____EIGHT____NINE____ONE______FOUR____SIX______ONE__.
Subsystem: 3-hydroxyquinaldate biosynthesis

- 2 coniferyl alcohol + hydrogen peroxide -> 2 coniferyl alcohol radical + 2 H2O in the cytosol. RXN-17352, encoded by gp_EGW__ZERO____FOUR____NINE____ONE____ZERO______FOUR____SIX______ONE__ or gp_EGV__NINE____SIX____SIX____ONE____SIX______FOUR____SIX______ONE__ or gp_EGV__NINE____SIX____SIX____ONE____FOUR______FOUR____SIX______ONE__.
Subsystem: sesamin biosynthesis

- 2 coniferyl alcohol + hydrogen peroxide -> 2 coniferyl alcohol radical + 2 H2O in the cytosol. RXN-17352, encoded by gp_EGW__ZERO____FOUR____NINE____ONE____ZERO______FOUR____SIX______ONE__ or gp_EGV__NINE____SIX____SIX____ONE____SIX______FOUR____SIX______ONE__ or gp_EGV__NINE____SIX____SIX____ONE____FOUR______FOUR____SIX______ONE__.
Subsystem: justicidin B biosynthesis

- 2 coniferyl alcohol + hydrogen peroxide -> 2 coniferyl alcohol radical + 2 H2O in the cytosol. RXN-17352, encoded by gp_EGW__ZERO____FOUR____NINE____ONE____ZERO______FOUR____SIX______ONE__ or gp_EGV__NINE____SIX____SIX____ONE____SIX______FOUR____SIX______ONE__ or gp_EGV__NINE____SIX____SIX____ONE____FOUR______FOUR____SIX______ONE__.
Subsystem: matairesinol biosynthesis

- (25S)-3-oxocholest-4-en-26-oyl-CoA <-> (25R)-3-oxocholest-4-en-26-oyl-CoA in the cytosol. (25S)-3-oxocholest-4-en-26-oyl-CoA racemase, encoded by gp_EGV__NINE____TWO____THREE____ZERO____FOUR______FOUR____SIX______ONE__ or gp_EGW__ZERO____ZERO____NINE____TWO____ONE______FOUR____SIX______ONE__.
Subsystem: cholesterol degradation to androstenedione II (cholesterol dehydrogenase)

- L-4-hydroxyphenylglycine-L-arginyl-D-4-hydroxyphenylglycine-L-seryl-L 4-hydroxyphenylglycine + H2O -> D-4-hydroxyphenylglycine-L-seryl-L 4-hydroxyphenylglycine + L-4-hydroxyphenylglycine-L-arginine in the cytosol. trypsin, encoded by gp_EGW__ZERO____FOUR____FIVE____FIVE____ZERO______FOUR____SIX______ONE__ or gp_EGW__ONE____THREE____EIGHT____TWO____ONE______FOUR____SIX______ONE__ or gp_EGW__ZERO____SEVEN____THREE____ONE____SIX______FOUR____SIX______ONE__ or gp_EGW__ZERO____EIGHT____NINE____EIGHT____FIVE______FOUR____SIX______ONE__ or gp_EGW__ONE____ZERO____THREE____FOUR____FIVE______FOUR____SIX______ONE__ or gp_EGW__ZERO____SEVEN____THREE____ONE____EIGHT______FOUR____SIX______ONE__ or gp_EGW__ZERO____EIGHT____NINE____EIGHT____EIGHT______FOUR____SIX______ONE__ or gp_EGW__ZERO____NINE____ZERO____ZERO____SEVEN______FOUR____SIX______ONE__ or gp_EGW__ZERO____SEVEN____THREE____ONE____FOUR______FOUR____SIX______ONE__ or gp_EGW__ZERO____NINE____ZERO____ZERO____EIGHT______FOUR____SIX______ONE__ or gp_EGW__ZERO____SEVEN____THREE____TWO____ZERO______FOUR____SIX______ONE__ or gp_EGW__ZERO____EIGHT____NINE____EIGHT____SIX______FOUR____SIX______ONE__ or gp_EGV__NINE____TWO____NINE____SIX____FIVE______FOUR____SIX______ONE__ or gp_EGV__NINE____THREE____NINE____SEVEN____SEVEN______FOUR____SIX______ONE__ or gp_EGW__ONE____ONE____FIVE____EIGHT____ONE______FOUR____SIX______ONE__ or gp_EGW__ZERO____EIGHT____NINE____EIGHT____SEVEN______FOUR____SIX______ONE__ or gp_EGW__ZERO____SEVEN____THREE____ONE____SEVEN______FOUR____SIX______ONE__.
Subsystem: nocardicin A biosynthesis

- S-nitrosoglutathione + NADH + H+ -> S-(hydroxysulfenamide)glutathione + NAD+ in the cytosol. S-nitrosoglutathione reductase, encoded by gp_EGV__NINE____ONE____NINE____FOUR____NINE______FOUR____SIX______ONE__ or gp_EGW__ONE____TWO____FOUR____THREE____NINE______FOUR____SIX______ONE__ or gp_EGW__ZERO____THREE____TWO____EIGHT____NINE______FOUR____SIX______ONE__ or gp_EGW__ZERO____THREE____TWO____EIGHT____EIGHT______FOUR____SIX______ONE__.
Subsystem: protein S-nitrosylation and denitrosylation

- an ubiquinol [cytosol] + 2 an oxidized [NapC protein] [extracellular] -> a ubiquinone [cytosol] + 2 H+ [extracellular] + 2 a reduced [NapC protein] [extracellular]. ubiquinol-cytochrome-c reductase, encoded by gp_EGV__NINE____NINE____FIVE____ONE____FOUR______FOUR____SIX______ONE__ or gp_EGV__NINE____SEVEN____ZERO____ZERO____NINE______FOUR____SIX______ONE__ or gp_EGV__NINE____FOUR____FIVE____SEVEN____THREE______FOUR____SIX______ONE__ or gp_EGW__ZERO____FIVE____SIX____SEVEN____EIGHT______FOUR____SIX______ONE__ or gp_EGW__ZERO____ONE____SEVEN____ONE____EIGHT______FOUR____SIX______ONE__ or gp_EGV__NINE____NINE____TWO____THREE____ZERO______FOUR____SIX______ONE__ or gp_EGW__ONE____FOUR____ZERO____FOUR____SEVEN______FOUR____SIX______ONE__ or gp_EGV__NINE____TWO____ONE____THREE____TWO______FOUR____SIX______ONE__ or gp_EGW__ONE____TWO____THREE____ZERO____TWO______FOUR____SIX______ONE__.
- a ubiquinone + sn-glycerol 3-phosphate -> an ubiquinol + glycerone phosphate in the cytosol. sn-glycerol 3-phosphate:ubiquinone oxidoreductase, encoded by gp_EGV__NINE____THREE____SIX____ZERO____FIVE______FOUR____SIX______ONE__ or gp_EGW__ZERO____FIVE____SEVEN____ZERO____ONE______FOUR____SIX______ONE__ or gp_EGV__NINE____ONE____SEVEN____SEVEN____SEVEN______FOUR____SIX______ONE__ or gp_EGV__NINE____FOUR____FOUR____FIVE____NINE______FOUR____SIX______ONE__.
Subsystem: nitrate reduction X (dissimilatory, periplasmic)

- a menaquinol [cytosol] + 2 an oxidized [NrfB protein] [extracellular] -> a menaquinone [cytosol] + 2 a reduced [NrfB protein] [extracellular] + 2 H+ [extracellular]. ubiquinol-cytochrome-c reductase, encoded by gp_EGV__NINE____NINE____FIVE____ONE____FOUR______FOUR____SIX______ONE__ or gp_EGV__NINE____SEVEN____ZERO____ZERO____NINE______FOUR____SIX______ONE__ or gp_EGV__NINE____FOUR____FIVE____SEVEN____THREE______FOUR____SIX______ONE__ or gp_EGW__ZERO____FIVE____SIX____SEVEN____EIGHT______FOUR____SIX______ONE__ or gp_EGW__ZERO____ONE____SEVEN____ONE____EIGHT______FOUR____SIX______ONE__ or gp_EGW__ONE____FOUR____ZERO____FOUR____SEVEN______FOUR____SIX______ONE__ or gp_EGV__NINE____NINE____TWO____THREE____ZERO______FOUR____SIX______ONE__ or gp_EGV__NINE____TWO____ONE____THREE____TWO______FOUR____SIX______ONE__ or gp_EGW__ONE____TWO____THREE____ZERO____TWO______FOUR____SIX______ONE__.
Subsystem: formate to nitrite electron transfer

- cyclic pyranopterin phosphate + 2 a thiocarboxylated [SAMP] C-terminal glycine + H2O -> 2 a [SAMP] C-terminal glycine + molybdopterin + 4 H+ in the cytosol. molybdopterin synthase, encoded by gp_EGW__ONE____ZERO____ONE____THREE____EIGHT______FOUR____SIX______ONE__ or gp_EGV__NINE____TWO____ONE____EIGHT____ZERO______FOUR____SIX______ONE__.
Subsystem: protein SAMPylation and SAMP-mediated thiolation

- an [E1 NEDD8-activating enzyme]-S-[NEDD8 protein]-yl-L-cysteine + an [E2 NEDD8-conjugating enzyme]-L-cysteine -> an [E1 NEDD8-activating enzyme]-L-cysteine + an [E2 NEDD8-conjugating enzyme]-S-[NEDD8-protein]-yl-L-cysteine in the cytosol. NEDD8 conjugating enzyme, encoded by gp_EGV__NINE____NINE____ZERO____EIGHT____EIGHT______FOUR____SIX______ONE__ or gp_EGW__ONE____ZERO____NINE____FOUR____THREE______FOUR____SIX______ONE__.
- an [E1 NEDD8-activating enzyme]-L-cysteine + a [NEDD8] C-terminal glycine + ATP -> an [E1 NEDD8-activating enzyme]-S-[NEDD8 protein]-yl-L-cysteine + AMP + diphosphate in the cytosol. NEDD8 activating enzyme, encoded by gp_EGW__ZERO____FIVE____ZERO____ONE____SEVEN______FOUR____SIX______ONE__.
Subsystem: protein NEDDylation

- a 1-acyl,2-oleoyl-sn-glycerol + CDP-choline -> a 1-acyl-2-oleoyl-sn-glycero-3-phosphocholine + CMP + H+ in the cytosol. diacylglycerol cholinephosphotransferase, encoded by gp_EGW__ZERO____TWO____FOUR____SEVEN____TWO______FOUR____SIX______ONE__ or gp_EGV__NINE____THREE____THREE____ONE____THREE______FOUR____SIX______ONE__ or gp_EGW__ZERO____THREE____FIVE____THREE____SIX______FOUR____SIX______ONE__.
Subsystem: ricinoleate biosynthesis